Path2Models BMID000000142468: Nitrotoluene degradation
Organism: Escherichia coli P12b
4 reactions and 7 genes.
The model assigns no subsystems; reactions are grouped by the KEGG pathway of their KEGG reaction, so a group may be only a fragment of its pathway. Arrows are two-way because the pipeline did not curate directions.

1. R08034, EC 1.12.7.2, 1.12.99.6, 1.2.7.1, 1.2.7.4, 1.2.99.2, 2.1.1.245
   2,4-Diamino-6-nitrotoluene <=> 2,4-Diamino-6-hydroxylaminotoluene  (intracellular)
   Genes: P12B_c0958 or P12B_c0959 or P12B_c3097 or P12B_c3100

2. R08042, EC 1.-.-.-
   H2O + 2-hydroxylamino-4,6-dinitrotoluene + 2 NAD(+) <=> 2 H(+) + 2 NADH(2-) + 2,4,6-trinitrotoluene  (intracellular)
   Genes: P12B_c0561 or P12B_c0835 or P12B_c1431

3. R08017, EC 1.-.-.-
   2 H(+) + 2 NADH(2-) + 2,4,6-trinitrotoluene <=> 4-hydroxylamino-2,6-dinitrotoluene + H2O + 2 NAD(+)  (intracellular)
   Genes: P12B_c0561 or P12B_c0835 or P12B_c1431

4. R08014, EC 1.-.-.-, 1.7.1.-
   2 H(+) + 2,4,6-trinitrotoluene + 2 NADPH <=> 4-hydroxylamino-2,6-dinitrotoluene + H2O + 2 NADP(+)  (intracellular)
   Genes: P12B_c0561 or P12B_c0835 or P12B_c1431